BT (cumbof/muODE): UDP-N-acetylmuramoyl-pentapeptide biosynthesis II (lysine-containing)
Organism: an organism or community that the file does not name
11 reactions and 7 genes.

1. Phosphoenolpyruvate:UDP-N-acetyl-D-glucosamine 1-carboxyvinyl-transferase (rxn00461_c0), EC 2.5.1.7
   Phosphoenolpyruvate + UDP-N-acetylglucosamine -> Phosphate + UDP-N-acetylglucosamine enolpyruvate  (cytosol)
   Genes: CP092641_1_4751

2. UDP-N-acetylmuramate:NADP+ oxidoreductase (rxn02284_c0), EC 1.3.1.98
   H+ + NADH + UDP-N-acetylglucosamine enolpyruvate -> NAD + UDP-MurNAc  (cytosol)
   Genes: CP092641_1_4101

3. UDP-N-acetylmuramate:L-alanine ligase (ADP-forming) (rxn02286_c0), EC 6.3.2.8
   ATP + L-Alanine + UDP-MurNAc -> H+ + ADP + Phosphate + UDP-N-acetylmuramoyl-L-alanine  (cytosol)
   Genes: CP092641_1_1330

4. UDP-N-acetylmuramoyl-L-alanine:D-glutamate ligase(ADP-forming) (rxn02008_c0), EC 6.3.2.9
   ATP + D-Glutamate + UDP-N-acetylmuramoyl-L-alanine -> H+ + ADP + Phosphate + UDP-N-acetylmuramoyl-L-alanyl-D-glutamate  (cytosol)
   Genes: CP092641_1_1334

5. UDP-N-acetylmuramoyl-L-alanyl-D-glutamate:L-lysine gamma-ligase (ADP-forming) (rxn02009_c0), EC 6.3.2.7
   ATP + L-Lysine + UDP-N-acetylmuramoyl-L-alanyl-D-glutamate -> H+ + ADP + Phosphate + UDP-N-acetylmuramoyl-L-alanyl-D-glutamyl-L-lysine  (cytosol)
   Genes: CP092641_1_1337

6. UDP-N-acetylmuramoyl-L-alanyl-D-glutamyl-L-lysine:alanyl-D-alanine ligase (ADP-forming) (rxn03140_c0), EC 6.3.2.10
   ATP + Ala-Ala + UDP-N-acetylmuramoyl-L-alanyl-D-glutamyl-L-lysine -> H+ + ADP + Phosphate + UDP-N-acetylmuramoyl-L-alanyl-D-glutamyl-L-lysyl-D-alanyl-D-alanine  (cytosol)
   Genes: CP092641_1_1532

7. UDP-N-acetylmuramoyl-L-alanyl-D-glutamate:L-lysine ligase (rxn02010_c0), EC 6.3.2.7
   ATP + L-Lysine + UDP-N-acetylmuramoyl-L-alanyl-D-glutamate -> H+ + ADP + Phosphate + UDP-N-acetylmuramoyl-L-alanyl-gamma-D-glutamyl-L-lysine  (cytosol)
   Genes: CP092641_1_1337

8. UDP-N-acetylmuramoyl-L-alanyl-D-glutamyl-L-lysine:alanyl-D-alanine (rxn03141_c0), EC 6.3.2.10
   ATP + Ala-Ala + UDP-N-acetylmuramoyl-L-alanyl-gamma-D-glutamyl-L-lysine -> H+ + ADP + Phosphate + UDPMurAc(oyl-L-Ala-D-gamma-Glu-L-Lys-D-Ala-D-Ala)  (cytosol)
   Genes: CP092641_1_1532

9. UDP-N-acetylmuramate:NADP+ oxidoreductase (rxn02285_c0), EC 1.3.1.98
   H+ + NADPH + UDP-N-acetylglucosamine enolpyruvate -> NADP + UDP-MurNAc  (cytosol)
   Genes: CP092641_1_4101

10. D-AlanineD-Alanine ligase (ADP-forming) (rxn00851_c0), EC 6.3.2.4
   ATP + 2 D-Alanine -> H+ + ADP + Phosphate + Ala-Ala  (cytosol)
   Genes: CP092641_1_1600

11. UDP-N-acetylmuramoyl-L-alanyl-D-glutamyl-meso-2,6-diaminoheptanedioate:D-alanyl-D-alanine ligase(ADP-forming) (rxn03164_c0), EC 6.3.2.10
   ATP + Ala-Ala + UDP-N-acetylmuramoyl-L-alanyl-D-gamma-glutamyl-meso-2-6-diaminopimelate -> H+ + ADP + Phosphate + UDP-N-acetylmuramoyl-L-alanyl-D-glutamyl-6-carboxy-L-lysyl-D-alanyl- D-alanine  (cytosol)
   Genes: CP092641_1_1532

Genes: CP092641_1_4751, CP092641_1_1600, CP092641_1_1334, CP092641_1_1337, CP092641_1_4101, CP092641_1_1330, CP092641_1_1532